Cardiolipin Biosynthesis CL(a-13:0/a-17:0/18:2(9Z,11Z)/i-12:0)[rac] (SMP0366066, PW371922)

Organism: Homo sapiens
Category: Metabolite Pathway / Metabolic

Summary:
Cardiolipin (CL) is an important component of the inner mitochondrial membrane where it constitutes about 20% of the total lipid composition. It is essential for the optimal function of numerous enzymes that are involved in mitochondrial energy metabolism (Wikipedia). Cardiolipin biosynthesis occurs mainly in the mitochondria, but there also exists an alternative synthesis route for CDP-diacylglycerol that takes place in the endoplasmic reticulum. This second route may supplement this pathway. All membrane-localized enzymes are coloured dark green in the image. First, dihydroxyacetone phosphate (or glycerone phosphate) from glycolysis is used by the cytosolic enzyme glycerol-3-phosphate dehydrogenase [NAD(+)] to synthesize sn-glycerol 3-phosphate. Second, the mitochondrial outer membrane enzyme glycerol-3-phosphate acyltransferase esterifies an acyl-group to the sn-1 position of sn-glycerol 3-phosphate to form 1-acyl-sn-glycerol 3-phosphate (lysophosphatidic acid or LPA). Third, the enzyme 1-acyl-sn-glycerol-3-phosphate acyltransferase converts LPA into phosphatidic acid (PA or 1,2-diacyl-sn-glycerol 3-phosphate) by esterifying an acyl-group to the sn-2 position of the glycerol backbone. PA is then transferred to the inner mitochondrial membrane to continue cardiolipin synthesis. Fourth, magnesium-dependent phosphatidate cytidylyltransferase catalyzes the conversion of PA into CDP-diacylglycerol. Fifth, CDP-diacylglycerol--glycerol-3-phosphate 3-phosphatidyltransferase synthesizes phosphatidylglycerophosphate (PGP). Sixth, phosphatidylglycerophosphatase and protein-tyrosine phosphatase dephosphorylates PGP to form phosphatidylglycerol (PG). Last, cardiolipin synthase catalyzes the synthesis of cardiolipin by transferring a phosphatidyl group from a second CDP-diacylglycerol to PG. It requires a divalent metal cation cofactor.

Reactions among these elements:
1. Dihydroxyacetone phosphate + NADH => Glycerol 3-phosphate + NAD; catalyst: Glycerol-3-phosphate dehydrogenase [NAD(+)], cytoplasmic (GPD1)
2. Anteisotridecanoyl-CoA + Glycerol 3-phosphate => Coenzyme A + LysoPA(a-13:0/0:0); catalyst: Glycerol-3-phosphate acyltransferase (GPAM)
3. LysoPA(a-13:0/0:0) + Anteisoheptadecanoyl-CoA => PA(a-13:0/a-17:0) + Coenzyme A; catalyst: 1-Acyl-sn-glycerol-3-phosphate acyltransferase epsilon (AGPAT5)
4. Cytidine triphosphate + PA(a-13:0/a-17:0) => Pyrophosphate + CDP-DG(a-13:0/a-17:0); catalyst: Phosphatidate cytidylyltransferase 2 (CDS2)
5. CDP-DG(a-13:0/a-17:0) + Glycerol 3-phosphate => PGP(a-13:0/a-17:0) + Cytidine monophosphate; catalyst: CDP-diacylglycerol--glycerol-3-phosphate 3-phosphatidyltransferase, mitochondrial (PGS1)

Proteins:
Glycerol-3-phosphate dehydrogenase [NAD(+)], cytoplasmic (GPD1, P21695); 1-Acyl-sn-glycerol-3-phosphate acyltransferase epsilon (AGPAT5, Q9NUQ2); Phosphatidate cytidylyltransferase 2 (CDS2, O95674); CDP-diacylglycerol--glycerol-3-phosphate 3-phosphatidyltransferase, mitochondrial (PGS1, Q32NB8); Phosphatidylglycerophosphatase and protein-tyrosine phosphatase 1 (PTPMT1, Q8WUK0); Cardiolipin synthase (CRLS1, Q9UJA2); Glycerol-3-phosphate acyltransferase

Genes in the diagram:
GPAM

Metabolites:
Anteisoheptadecanoyl-CoA; Anteisotridecanoyl-CoA; CDP-DG(18:2(9Z,11Z)/i-12:0); CDP-DG(a-13:0/a-17:0); Coenzyme A; Cytidine monophosphate; Cytidine triphosphate; Dihydroxyacetone phosphate; Glycerol 3-phosphate; Hydrogen Ion; LysoPA(a-13:0/0:0); NAD; NADH; PA(a-13:0/a-17:0); PG(16:0/16:0); PGP(a-13:0/a-17:0); Phosphate; Pyrophosphate; Water

References:
PMID 16678169, PMID 21173190, PMID 22409430, PMID 16460752, PMID 24549054, PMID 7772607, PMID 14702039, PMID 17974005